Sulfur metabolism in Homo sapiens
Subsystem of Generic genome-scale metabolic model of Homo sapiens (WalhoutLab/eFPA), a genome-scale metabolic model of Homo sapiens. It holds 10 reactions and 11 genes.

1. HMR_3861, EC 2.6.1.1
   3-sulfinoalanine + AKG + H+ → 3-sulfinylpyruvic acid + glutamate  (cytosol)
   Genes: GOT1

2. HMR_3851
   3-sulfinylpyruvic acid + H2O → H+ + pyruvate + sulfite  (cytosol)

3. HMR_3866
   3-sulfinylpyruvic acid + H2O → H+ + pyruvate + sulfite  (mitochondria)

4. Histamine N-Methyltransferase (HMR_3915), EC 2.1.1.8
   SAM + THF → 5-methyl-THF + SAH  (cytosol)
   Genes: HNMT

5. HMR_4187, EC 3.1.3.7
   H2O + PAPS → adenylyl sulfate + Pi  (cytosol)
   Genes: BPNT2 or BPNT1
   Evidence: PMID 10224133

6. HMR_4188
   2 H+ + 4 NADPH + PAPS → activated sulphur + 3 H2O + 4 NADP+ + PAP  (cytosol)

7. HMR_4084, EC 3.1.3.7
   H2O + PAP → AMP + Pi  (cytosol)
   Genes: BPNT2 or BPNT1
   Evidence: PMID 10224133

8. S-Adenosyl-L-Methionine:Sarcosine N-Methyltransferase (HMR_4701), EC 1.5.8.4
   dimethylglycine + H+ + SAH → SAM + sarcosine  (cytosol)
   Genes: SARDH or DMGDH

9. HMR_4840, EC 1.1.1.50
   H2O + H2S2O3 → 2 H+ + H2S + sulfate  (cytosol)
   Genes: AKR1C4

10. HMR_4842, EC 1.2.1.5
   SAM → activated methyl group + SAH  (cytosol)
   Genes: ALDH3B1 or ALDH3A1 or ALDH3B2 or ALDH1A3

Genes: GOT1, HNMT, BPNT2, BPNT1, SARDH, DMGDH, AKR1C4, ALDH3B1, ALDH3A1, ALDH3B2, ALDH1A3